De Novo Triacylglycerol Biosynthesis TG(22:1(13Z)/18:1(9Z)/22:4(7Z,10Z,13Z,16Z)) (PW157744)

Organism: Bos taurus
Category: Metabolic
Propagated by homology from PW024420

Description:
A triglyceride (TG, triacylglycerol, TAG, or triacylglyceride) is an ester derived from glycerol and three fatty acids. Triglycerides are the main constituents of body fat in humans and other animals, as well as vegetable fat. They are also present in the blood to enable the bidirectional transference of adipose fat and blood glucose from the liver, and are a major component of human skin oils. (Wikipedia) De novo biosynthesis of triglycerides is also known as the phosphatidic acid pathway, and it is mainly associated with the liver and adipose tissue. All membrane-localized enzymes are coloured dark green in the image. First, dihydroxyacetone phosphate (or glycerone phosphate) from glycolysis is used by the cytosolic enzyme glycerol-3-phosphate dehydrogenase [NAD(+)] to synthesize sn-glycerol 3-phosphate. Second, the mitochondrial outer membrane enzyme glycerol-3-phosphate acyltransferase esterifies an acyl-group to the sn-1 position of sn-glycerol 3-phosphate to form 1-acyl-sn-glycerol 3-phosphate (lysophosphatidic acid or LPA). The next three steps are localized to the endoplasmic reticulum membrane. The enzyme 1-acyl-sn-glycerol-3-phosphate acyltransferase converts LPA into phosphatidic acid (1,2-diacyl-sn-glycerol 3-phosphate) by esterifying an acyl-group to the sn-2 position of the glycerol backbone. Next, magnesium-dependent phosphatidate phosphatase catalyzes the conversion of phosphatidic acid into diacylglycerol. Last, the enzyme diacylglycerol O-acyltransferase synthesizes triacylglycerol from diacylglycerol and a fatty acyl-CoA.

Proteins:
Glycerol-3-phosphate dehydrogenase [NAD(+)], cytoplasmic (GPD1, Q5EA88)

Metabolites:
Adrenoyl-CoA; Coenzyme A; DG(22:1(13Z)/18:1(9Z)/0:0); Dihydroxyacetone phosphate; Erucoyl-CoA; Glycerol 3-phosphate; Hydrogen Ion; LysoPA(22:1(13Z)/0:0); NAD; NADH; Oleoyl-CoA; PA(22:1(13Z)/18:1(9Z)); Phosphate; TG(22:1(13Z)/18:1(9Z)/22:4(7Z,10Z,13Z,16Z)); Water

Reactions among these elements:
1. Dihydroxyacetone phosphate + NADH => Glycerol 3-phosphate + NAD; catalyst: Glycerol-3-phosphate dehydrogenase [NAD(+)], cytoplasmic (GPD1)
2. Erucoyl-CoA + Glycerol 3-phosphate => Coenzyme A + LysoPA(22:1(13Z)/0:0); catalyst: Glycerol-3-phosphate acyltransferase (GNPAT)
3. LysoPA(22:1(13Z)/0:0) + Oleoyl-CoA => Coenzyme A + PA(22:1(13Z)/18:1(9Z)); catalyst: 1-Acyl-sn-glycerol-3-phosphate acyltransferase
4. PA(22:1(13Z)/18:1(9Z)) + Water => DG(22:1(13Z)/18:1(9Z)/0:0) + Phosphate; catalyst: Phosphatidate phosphatase
5. DG(22:1(13Z)/18:1(9Z)/0:0) + Adrenoyl-CoA => TG(22:1(13Z)/18:1(9Z)/22:4(7Z,10Z,13Z,16Z)) + Coenzyme A; catalyst: Diacylglycerol O-acyltransferase